16bestgem Ectocarpus sp7: formate assimilation into 5,10-methylenetetrahydrofolate
Organism: Ectocarpus
3 reactions and 6 genes.

- a tetrahydrofolate + ATP + formate -> an N10-formyltetrahydrofolate + ADP + phosphate in the cytosol. Formate:tetrahydrofolate ligase (ADP-forming), encoded by (Ec_25_001900_1) or (Ec_14_004070_1) or (Ec_01_009540_1) or (Ec_12_001800_1) or (Ec_01_009540_1 and Ec_25_001900_1) or (Ec_15_001370_1).
- a 5,10-methenyltetrahydrofolate + H2O <-> an N10-formyltetrahydrofolate + H+ in the cytosol. 5,10-Methenyltetrahydrofolate 5-hydrolase(decyclizing), encoded by (Ec_25_001900_1) or (Ec_14_004070_1) or (Ec_01_009540_1) or (Ec_12_001800_1) or (Ec_15_001370_1).
- a 5,10-methylenetetrahydrofolate + NADP+ <-> a 5,10-methenyltetrahydrofolate + NADPH in the cytosol. 5,10-methylenetetrahydrofolate:NADP+ oxidoreductase, encoded by (Ec_01_009540_1) or (Ec_25_001900_1) or (Ec_14_004070_1) or (Ec_15_001370_1) or (Ec_07_007470_1) or (Ec_12_001800_1).

Genes: Ec_25_001900_1, Ec_14_004070_1, Ec_01_009540_1, Ec_12_001800_1, Ec_15_001370_1, Ec_07_007470_1